One subsystem of KBase model GCF_000737325.1, a genome-scale metabolic model of Sandaracinus amylolyticus: 5 reactions and 23 genes.
The model file names no subsystems; reactions are grouped by the subsystem or pathway that their identifiers have in BiGG, VMH, KEGG or MetaCyc, so a group may be only a fragment of its pathway.

1. 3-Oxopropanoate:NAD+ oxidoreductase (decarboxylating, CoA-acetylating), EC 1.2.1.18, 1.2.1.27
   NAD + CoA + 3-Oxopropanoate <=> NADH + CO2 + Acetyl-CoA  (cytosol)
   Genes: DB32_RS10570

2. 3-Hydroxypropionyl-CoA hydro-lyase, EC 4.2.1.116, 4.2.1.17
   3-Hydroxypropanoyl-CoA <=> H2O + Acrylyl-CoA  (cytosol)
   Genes: DB32_RS18180 and DB32_RS40765 and DB32_RS21915 and DB32_RS17980 and DB32_RS23330 and DB32_RS32400 and DB32_RS17030 and DB32_RS35860 and DB32_RS09510 and DB32_RS37740 and DB32_RS35540 and DB32_RS36670

3. L-aspartate 1-carboxy-lyase (beta-alanine-forming), EC 4.1.1.11, 4.1.1.15
   L-Aspartate + H+ => CO2 + beta-Alanine  (cytosol)
   Genes: DB32_RS28515

4. 3-aminopropanal:NAD+ oxidoreductase, EC 1.2.1.-, 1.2.1.19, 1.2.1.3
   NADH + 2 H+ + beta-Alanine <=> H2O + NAD + 3-Aminopropanal  (cytosol)
   Genes: DB32_RS14195 and DB32_RS12415 and DB32_RS11315 and DB32_RS42925 and DB32_RS32245 and DB32_RS36360 and DB32_RS41910 and DB32_RS17340

5. (R)-Pantoate:beta-alanine ligase (AMP-forming), EC 6.3.2.1
   ATP + beta-Alanine + Pantoate => PPi + AMP + 2 H+ + PAN  (cytosol)
   Genes: DB32_RS38840

Genes: DB32_RS10570, DB32_RS18180, DB32_RS40765, DB32_RS21915, DB32_RS17980, DB32_RS23330, DB32_RS32400, DB32_RS17030, DB32_RS35860, DB32_RS09510, DB32_RS37740, DB32_RS35540, DB32_RS36670, DB32_RS28515, DB32_RS14195, DB32_RS12415, DB32_RS11315, DB32_RS42925, DB32_RS32245, DB32_RS36360, DB32_RS41910, DB32_RS17340, DB32_RS38840

Subsystem: beta-Alanine metabolism